AGORA2 Escherichia coli EC1856: Fluorobenzoate degradation
Organism: Escherichia coli EC1856
3 reactions and 1 gene.

1. 3-fluorocyclohexadiene-cis,cis-1,2-diol-1-carboxylate:NAD+oxidoreductase (decarboxylating)
   3-Fluorocyclohexadiene-cis,cis-1,2-diol-1-carboxylate + NAD+ -> 3-Fluorocatechol + CO2 + NADH  (cytosol)
   Genes: WP_000347633.1

2. 4-fluorocyclohexadiene-cis,cis-1,2-diol-1-carboxylate:NAD+oxidoreductase (decarboxylating)
   4-Fluorocyclohexadiene-cis,cis-1,2-diol-1-carboxylate + NAD+ <-> 4-Fluorocatechol + CO2 + NADH  (cytosol)
   Genes: WP_000347633.1

3. 5-Fluorocyclohexadiene-cis,cis-1,2-diol-1-carboxylate:NAD+oxidoreductase (decarboxylating)
   5-Fluorocyclohexadiene-cis,cis-1,2-diol-1-carboxylate + NAD+ <-> 4-Fluorocatechol + CO2 + NADH  (cytosol)
   Genes: WP_000347633.1